Pathway: Degradation of aromatic compounds - Novosphingobium sp. THN1
KEGG pathway not01220
Organism: Novosphingobium sp. THN1 (Prokaryotes > Bacteria > Alphaproteobacteria > Novosphingobium)
Genes are placed on KEGG's reference pathway by orthology. The organism may not use every step.
Only part of this genome's gene assignments is listed here.
Class: Pathway map

Catechol meta-cleavage, catechol => acetyl-CoA / 4-methylcatechol => propanoyl-CoA (module M00569, partly present):
Step 1: Catechol => 2-Hydroxymuconate semialdehyde. Reaction R00816.
Step 2: 2-Hydroxymuconate semialdehyde => 2-Hydroxymuconate. 2-Hydroxymuconate semialdehyde + NAD+ + H2O <=> 2-Hydroxymuconate + NADH + H+ (R02762, EC 1.2.1.85). Catalysed by aminomuconate-semialdehyde/2-hydroxymuconate-6-semialdehyde dehydrogenase: C7W88_16330.
Step 3: 2-Hydroxymuconate <=> gamma-Oxalocrotonate (R03966, EC 5.3.2.6). Catalysed by 4-oxalocrotonate tautomerase: C7W88_09365.
Step 4: gamma-Oxalocrotonate => 2-Hydroxy-2,4-pentadienoate. Reaction R02602.
Step 5: 2-Hydroxy-2,4-pentadienoate => 4-Hydroxy-2-oxopentanoate. 2-Hydroxy-2,4-pentadienoate + H2O <=> 4-Hydroxy-2-oxopentanoate (R02601, EC 4.2.1.80). Catalysed by 2-keto-4-pentenoate hydratase: C7W88_18340; 2-oxopent-4-enoate/cis-2-oxohex-4-enoate hydratase: C7W88_20925.
Step 6: 4-Hydroxy-2-oxopentanoate => Pyruvate + Acetaldehyde. Acetaldehyde + Pyruvate <=> 4-Hydroxy-2-oxopentanoate (R00750, EC 4.1.3.39). Catalysed by 4-hydroxy 2-oxovalerate aldolase: dmpG (C7W88_20915).
Step 7: Acetaldehyde => Acetyl-CoA. Acetaldehyde + CoA + NAD+ <=> Acetyl-CoA + NADH + H+ (R00228, EC 1.2.1.10). Catalysed by acetaldehyde dehydrogenase: C7W88_20920.
Step 8: New starting compound: 4-Methylcatechol => 2-Hydroxy-5-methyl-cis,cis-muconic semialdehyde. Reaction R05295.
Step 9: 2-Hydroxy-5-methyl-cis,cis-muconic semialdehyde => 2-Hydroxy-5-methyl-cis,cis-muconate. 2-Hydroxy-5-methyl-cis,cis-muconic semialdehyde + NAD+ + H2O <=> 2-Hydroxy-5-methyl-cis,cis-muconate + NADH + H+ (R05353, EC 1.2.1.85). Catalysed by aminomuconate-semialdehyde/2-hydroxymuconate-6-semialdehyde dehydrogenase: C7W88_16330.
Step 10: 2-Hydroxy-5-methyl-cis,cis-muconate <=> 2-Oxo-5-methyl-cis-muconate (R05389, EC 5.3.2.6). Catalysed by 4-oxalocrotonate tautomerase: C7W88_09365.
Step 11: 2-Oxo-5-methyl-cis-muconate => 2-Hydroxy-cis-hex-2,4-dienoate. Reaction R05374.
Step 12: 2-Hydroxy-cis-hex-2,4-dienoate => 4-Hydroxy-2-oxohexanoic acid. 2-Hydroxy-cis-hex-2,4-dienoate + H2O <=> 4-Hydroxy-2-oxohexanoic acid (R05864, EC 4.2.1.132). Catalysed by 2-oxopent-4-enoate/cis-2-oxohex-4-enoate hydratase: C7W88_20925.
Step 13: 4-Hydroxy-2-oxohexanoic acid => Pyruvate + Propanal. Reaction R05298.
Step 14: Propanal => Propanoyl-CoA. Reaction R09097.

Xylene degradation, xylene => methylbenzoate (module M00537, partly present):
Step 1: p-Xylene => 4-Methylbenzyl alcohol. Reaction R05288.
Step 2: 4-Methylbenzyl alcohol => p-Tolualdehyde. 4-Methylbenzyl alcohol + NAD+ <=> p-Tolualdehyde + NADH + H+ (R05282, EC 1.1.1.90). Catalysed by aryl-alcohol dehydrogenase: C7W88_16030, C7W88_19295.
Step 3: p-Tolualdehyde => Toluate. p-Tolualdehyde + NADP+ + H2O <=> Toluate + NADPH + H+ (R05289, EC 1.2.1.28). Catalysed by benzaldehyde dehydrogenase (NAD): C7W88_11055.
Step 4: New starting compound: o-Xylene => 2-Methylbenzyl alcohol. Reaction R05442.
Step 5: 2-Methylbenzyl alcohol => 2-Methylbenzaldehyde. 2-Methylbenzyl alcohol + NAD+ <=> 2-Methylbenzaldehyde + NADH + H+ (R05348, EC 1.1.1.90). Catalysed by aryl-alcohol dehydrogenase: C7W88_16030, C7W88_19295.
Step 6: 2-Methylbenzaldehyde => o-Toluate. 2-Methylbenzaldehyde + NADP+ + H2O <=> o-Toluate + NADPH + H+ (R05663, EC 1.2.1.28). Catalysed by benzaldehyde dehydrogenase (NAD): C7W88_11055.
Step 7: New starting compound: m-Xylene => 3-Methylbenzyl alcohol. Reaction R05443.
Step 8: 3-Methylbenzyl alcohol => 3-Methylbenzaldehyde. 3-Methylbenzyl alcohol + NAD+ <=> 3-Methylbenzaldehyde + NADH + H+ (R05347, EC 1.1.1.90). Catalysed by aryl-alcohol dehydrogenase: C7W88_16030, C7W88_19295.
Step 9: 3-Methylbenzaldehyde => m-Methylbenzoate. 3-Methylbenzaldehyde + NADP+ + H2O <=> m-Methylbenzoate + NADPH + H+ (R05664, EC 1.2.1.28). Catalysed by benzaldehyde dehydrogenase (NAD): C7W88_11055.

Trans-cinnamate degradation, trans-cinnamate => acetyl-CoA (module M00545, partly present):
Step 1: trans-Cinnamate => cis-3-(3-Carboxyethenyl)-3,5-cyclohexadiene-1,2-diol. trans-Cinnamate + Oxygen + NADH + H+ <=> cis-3-(3-Carboxyethenyl)-3,5-cyclohexadiene-1,2-diol + NAD+ (R06783, EC 1.14.12.19). Catalysed by 3-phenylpropionate/trans-cinnamate dioxygenase ferredoxin reductase component: C7W88_05020.
Step 2: cis-3-(3-Carboxyethenyl)-3,5-cyclohexadiene-1,2-diol => trans-2,3-Dihydroxycinnamate. Reaction R06785.
Step 3: From the substrate of step 1: trans-Cinnamate => trans-3-Hydroxycinnamate. Reaction R06781.
Step 4: trans-3-Hydroxycinnamate => trans-2,3-Dihydroxycinnamate. trans-3-Hydroxycinnamate + Oxygen + NADH + H+ <=> trans-2,3-Dihydroxycinnamate + H2O + NAD+ (R06787, EC 1.14.13.127). Catalysed by 3-(3-hydroxy-phenyl)propionate hydroxylase: C7W88_19280.
Step 5: trans-2,3-Dihydroxycinnamate => 2-Hydroxy-6-ketononatrienedioate. Reaction R06788.
Step 6: 2-Hydroxy-6-ketononatrienedioate => 2-Hydroxy-2,4-pentadienoate. Reaction R06789.
Step 7: 2-Hydroxy-2,4-pentadienoate => 4-Hydroxy-2-oxopentanoate. Reaction R02601 (C7W88_18340, C7W88_20925), as in step 5 of module M00569.
Step 8: 4-Hydroxy-2-oxopentanoate => Acetaldehyde. Reaction R00750 (dmpG), as in step 6 of module M00569.
Step 9: Acetaldehyde => Acetyl-CoA. Reaction R00228 (C7W88_20920), as in step 7 of module M00569.

Toluene degradation, toluene => benzoate (module M00538, partly present):
Step 1: Toluene => Benzyl alcohol. Reaction R02550.
Step 2: Benzyl alcohol => Benzaldehyde. Benzyl alcohol + NAD+ <=> Benzaldehyde + NADH + H+ (R01763, EC 1.1.1.90). Catalysed by aryl-alcohol dehydrogenase: C7W88_16030, C7W88_19295.
Step 3: Benzaldehyde => Benzoate. Benzaldehyde + NAD+ + H2O <=> Benzoate + NADH + H+ (R01419, EC 1.2.1.28). Catalysed by benzaldehyde dehydrogenase (NAD): C7W88_11055.

Further reactions:
Benzoate => (1R,6S)-1,6-Dihydroxycyclohexa-2,4-diene-1-carboxylate. Benzoate + NADH + H+ + Oxygen <=> (1R,6S)-1,6-Dihydroxycyclohexa-2,4-diene-1-carboxylate + NAD+ (R05621, EC 1.14.12.10). Catalysed by benzoate/toluate 1,2-dioxygenase subunit alpha: C7W88_11110.
Toluate => cis-1,2-Dihydroxy-4-methylcyclohexa-3,5-diene-1-carboxylate. Toluate + Oxygen + NADH + H+ <=> cis-1,2-Dihydroxy-4-methylcyclohexa-3,5-diene-1-carboxylate + NAD+ (R05290, EC 1.14.12.-). Catalysed by benzoate/toluate 1,2-dioxygenase subunit alpha: C7W88_11110.
o-Toluate => 1,2-Dihydroxy-6-methylcyclohexa-3,5-dienecarboxylate. o-Toluate + Oxygen + NADH + H+ <=> 1,2-Dihydroxy-6-methylcyclohexa-3,5-dienecarboxylate + NAD+ (R05428, EC 1.14.12.-). Catalysed by benzoate/toluate 1,2-dioxygenase subunit alpha: C7W88_11110.
m-Methylbenzoate => 1,6-Dihydroxy-5-methylcyclohexa-2,4-dienecarboxylate. m-Methylbenzoate + NADH + Oxygen + H+ <=> 1,6-Dihydroxy-5-methylcyclohexa-2,4-dienecarboxylate + NAD+ (R05665, EC 1.14.12.-). Catalysed by benzoate/toluate 1,2-dioxygenase subunit alpha: C7W88_11110.
2-Hydroxy-5-carboxymethylmuconate semialdehyde => 5-Carboxymethyl-2-hydroxymuconate. 2-Hydroxy-5-carboxymethylmuconate semialdehyde + NAD+ + H2O <=> 5-Carboxymethyl-2-hydroxymuconate + NADH + H+ (R04418, EC 1.1.1.312). Catalysed by 2-hydroxy-4-carboxymuconate semialdehyde hemiacetal dehydrogenase: C7W88_02260.
Benzoyl-CoA => Cyclohexa-1,5-diene-1-carbonyl-CoA. Benzoyl-CoA + Reduced ferredoxin + 2 ATP + 2 H2O <=> Cyclohexa-1,5-diene-1-carbonyl-CoA + Oxidized ferredoxin + 2 Orthophosphate + 2 ADP (R02451, EC 1.3.7.8). Catalysed by benzoyl-CoA reductase subunit B: C7W88_19650.
Toluate => cis-1,2-Dihydroxy-4-methylcyclohexa-3,5-diene-1-carboxylate. Toluate + Oxygen + NADPH + H+ <=> cis-1,2-Dihydroxy-4-methylcyclohexa-3,5-diene-1-carboxylate + NADP+ (R05291, EC 1.14.12.-). Catalysed by benzoate/toluate 1,2-dioxygenase subunit alpha: C7W88_11110.
Benzoate => (1R,6S)-1,6-Dihydroxycyclohexa-2,4-diene-1-carboxylate. Benzoate + NADPH + H+ + Oxygen <=> (1R,6S)-1,6-Dihydroxycyclohexa-2,4-diene-1-carboxylate + NADP+ (R05622, EC 1.14.12.10). Catalysed by benzoate/toluate 1,2-dioxygenase subunit alpha: C7W88_11110.
3-Hydroxybenzaldehyde => 3-Hydroxybenzoate. 3-Hydroxybenzaldehyde + NAD+ + H2O <=> 3-Hydroxybenzoate + NADH + H+ (R07667, EC 1.2.1.28). Catalysed by benzaldehyde dehydrogenase (NAD): C7W88_11055.
2-Hydroxy-5-carboxymethylmuconate semialdehyde => 5-Carboxymethyl-2-hydroxymuconate. 2-Hydroxy-5-carboxymethylmuconate semialdehyde + NADP+ + H2O <=> 5-Carboxymethyl-2-hydroxymuconate + NADPH + H+ (R04419, EC 1.1.1.312). Catalysed by 2-hydroxy-4-carboxymuconate semialdehyde hemiacetal dehydrogenase: C7W88_02260.
epsilon-Caprolactone => 6-Hydroxyhexanoic acid. epsilon-Caprolactone + H2O <=> 6-Hydroxyhexanoic acid (R03751, EC 3.1.1.83). Catalysed by epsilon-lactone hydrolase: C7W88_20550.
3,4-Dihydroxy-9,10-secoandrosta-1,3,5(10)-triene-9,17-dione => 3-Hydroxy-5,9,17-trioxo-4,5:9,10-disecoandrosta-1(10),2-dien-4-oate. 3,4-Dihydroxy-9,10-secoandrosta-1,3,5(10)-triene-9,17-dione + Oxygen <=> 3-Hydroxy-5,9,17-trioxo-4,5:9,10-disecoandrosta-1(10),2-dien-4-oate (R04597, EC 1.13.11.25). Catalysed by 3,4-dihydroxy-9,10-secoandrosta-1,3,5(10)-triene-9,17-dione 4,5-dioxygenase: C7W88_20680, C7W88_20750.
3-Hydroxy-5,9,17-trioxo-4,5:9,10-disecoandrosta-1(10),2-dien-4-oate => 3-[(3aS,4S,7aS)-7a-Methyl-1,5-dioxo-octahydro-1H-inden-4-yl]propanoate. 3-Hydroxy-5,9,17-trioxo-4,5:9,10-disecoandrosta-1(10),2-dien-4-oate + H2O <=> 3-[(3aS,4S,7aS)-7a-Methyl-1,5-dioxo-octahydro-1H-inden-4-yl]propanoate + (2Z,4Z)-2-Hydroxyhexa-2,4-dienoate (R09883, EC 3.7.1.17). Catalysed by 4,5:9,10-diseco-3-hydroxy-5,9,17-trioxoandrosta-1(10),2-diene-4-oate hydrolase: C7W88_20930.
(4R,7R)-4-Isopropenyl-7-methyl-2-oxo-oxepanone => (3R)-6-Hydroxy-3-isopropenyl-heptanoate. (4R,7R)-4-Isopropenyl-7-methyl-2-oxo-oxepanone + H2O <=> (3R)-6-Hydroxy-3-isopropenyl-heptanoate (R06390, EC 3.1.1.83). Catalysed by epsilon-lactone hydrolase: C7W88_20550.
3-(3-Hydroxyphenyl)propanoic acid => 3-(2,3-Dihydroxyphenyl)propanoate. 3-(3-Hydroxyphenyl)propanoic acid + Oxygen + NADH + H+ <=> 3-(2,3-Dihydroxyphenyl)propanoate + H2O + NAD+ (R06786, EC 1.14.13.127). Catalysed by 3-(3-hydroxy-phenyl)propionate hydroxylase: C7W88_19280.
Phenylpropanoate => cis-3-(Carboxy-ethyl)-3,5-cyclo-hexadiene-1,2-diol. Phenylpropanoate + Oxygen + NADH + H+ <=> cis-3-(Carboxy-ethyl)-3,5-cyclo-hexadiene-1,2-diol + NAD+ (R06782, EC 1.14.12.19). Catalysed by 3-phenylpropionate/trans-cinnamate dioxygenase ferredoxin reductase component: C7W88_05020.
1-Hydroxymethylnaphthalene => 1-Naphthaldehyde. 1-Hydroxymethylnaphthalene + NAD+ <=> 1-Naphthaldehyde + NADH + H+ (R06917, EC 1.1.1.1). Catalysed by S-(hydroxymethyl)glutathione dehydrogenase / alcohol dehydrogenase: C7W88_01120, C7W88_08600, C7W88_20705.
(2-Naphthyl)methanol => 2-Naphthaldehyde. (2-Naphthyl)methanol + NAD+ <=> 2-Naphthaldehyde + NADH + H+ (R06927, EC 1.1.1.1). Catalysed by S-(hydroxymethyl)glutathione dehydrogenase / alcohol dehydrogenase: C7W88_01120, C7W88_08600, C7W88_20705.
2-Fluorobenzoate => 6-Fluorocyclohexadiene-cis,cis-1,2-diol-1-carboxylate. 2-Fluorobenzoate + NADH + H+ + Oxygen <=> 6-Fluorocyclohexadiene-cis,cis-1,2-diol-1-carboxylate + NAD+ (R08101, EC 1.14.12.10). Catalysed by benzoate/toluate 1,2-dioxygenase subunit alpha: C7W88_11110.
3-Fluorobenzoate => 5-Fluorocyclohexadiene-cis,cis-1,2-diol-1-carboxylate. 3-Fluorobenzoate + NADH + H+ + Oxygen <=> 5-Fluorocyclohexadiene-cis,cis-1,2-diol-1-carboxylate + NAD+ (R08109, EC 1.14.12.10). Catalysed by benzoate/toluate 1,2-dioxygenase subunit alpha: C7W88_11110.
4-Fluorobenzoate => 4-Fluorocyclohexadiene-cis,cis-1,2-diol-1-carboxylate. 4-Fluorobenzoate + NADH + H+ + Oxygen <=> 4-Fluorocyclohexadiene-cis,cis-1,2-diol-1-carboxylate + NAD+ (R08110, EC 1.14.12.10). Catalysed by benzoate/toluate 1,2-dioxygenase subunit alpha: C7W88_11110.
